Exchange/demand reaction in an organism or community that the file does not name
Subsystem of iY75_1357 (pascalaldo/bigg_models_data), a genome-scale metabolic model of an organism or community that the file does not name. It holds 173 reactions.
The model file names no subsystems; reactions are grouped by the subsystem or pathway that their identifiers have in BiGG, VMH, KEGG or MetaCyc, so a group may be only a fragment of its pathway.

Boundary reactions, cytosol, leaves the system: 5'-deoxyribose; S-Adenosyl-4-methylthio-2-oxobutanoate.
Boundary reactions, extracellular space, leaves the system: 1,5-Diaminopentane; 2-Dehydro-3-deoxy-D-gluconate; 4-Aminobutanoate; 4-Hydroxyphenylacetaldehyde; Acetate; Acetoacetate; Acetaldehyde; N-Acetyl-D-galactosamine; N-Acetyl-D-glucosamine; N-Acetyl-D-mannosamine; N-Acetylneuraminate; Adenine; Adenosine; Adenosylcobalamin; 2-Oxoglutarate; D-Alanyl-D-alanine; Allantoin; AMP; Arbutin; arsenite; Biotin; Butyrate (n-C4:0); butanesulfonate; Cobinamide; Cadmium; Cys-Gly; Choline; N,N'-diacetylchitobiose; Citrate; CMP; L-Carnitine; Cytosine; Cyanate; Cytidine; Deoxycytidine; Dodecanoate (n-C12:0); Deoxyguanosine; Deoxyinosine; Dimethyl sulfide; Dimethyl sulfoxide; Dopamine; dTMP; Deoxyuridine; Ethanolamine; ethanesulfonate; Ethanol; Formaldehyde; Ferrichrome; Formate; D-Fructose; D-Fructuronate; Fumarate; D-Glucose 6-phosphate; D-Galactose; Galactitol; D-Galacturonate; D-Glucosamine; gamma-butyrobetaine; D-Gluconate; D-Glucarate; D-Glucuronate; Glycine; Glycine betaine; Glycerol; Glycerol 3-phosphate; Glycolate; Guanosine; Oxidized glutathione; Reduced glutathione; GTP; Guanine; H2; Hydrogen peroxide; Hydrogen sulfide; Hexadecanoate (n-C16:0); Hg2+; Hypoxanthine; Indole; myo-Inositol; Inosine; Isethionic acid; Lactose; Maltose; Maltohexaose; Maltotriose; D-Mannose; D-Mannose 6-phosphate; Melibiose; Methanol; D-Mannitol; methanesulfonate; Nitrous oxide; Nicotinate; NMN; Nitric oxide; Nitrite; Nitrate; octadecanoate (n-C18:0); octadecenoate (n-C18:1); Ornithine; Orotate; Phenethylamine; Protoheme; Propionate (n-C3:0); Propanal; Phenylpropanoate; Phosphonate; Putrescine; Pyridoxamine; Pyridoxal; Pyridoxine; Pyruvate; L-Rhamnose; Shikimate; Sulfite; Spermidine; Succinate; Sucrose; sulfoacetate; Taurine; Thiamin; Thymine; Thymidine; trimethylamine; Trimethylamine N-oxide; Trehalose; Thiosulfate; tetradecanoate (n-C14:0); Tyramine; Uracil; Urea; Uridine; Xanthine; Xanthosine; 4-Hydroxyphenylacetate; 4-Aminobenzoate; cis-Aconitate; Tetrathionate; Oxaloacetate; 2-Deoxy-D-ribose; Diacetyl; cellobiose; (R,R)-2,3-Butanediol; Benzoate; 1,3-Propanediol; Phenylacetic acid; Salicin; D Galactosamine; Raffinose.
Boundary reactions, extracellular space, both ways: Calcium; Cob(I)alamin; Chloride; CO2; Co2+; Cu2+; Fe2+; Fe3+; H+; H2O; potassium; magnesium; Mn2+; Molybdate; Sodium; Ammonium; nickel; O2; Phosphate; Selenate; Sulfate; Zinc.